One subsystem of Path2Models BMID000000141015, a genome-scale metabolic model of Shewanella sp. (strain MR-4): 30 reactions and 19 genes.
The model assigns no subsystems; reactions are grouped by the KEGG pathway of their KEGG reaction, so a group may be only a fragment of its pathway. Arrows are two-way because the pipeline did not curate directions.

reaction | equation | compartment | EC | gene rule | PMID
R07764 | H2O + (2E)-Octadecenoyl-[acp] <=> 3-Hydroxyoctadecanoyl-[acp] | intracellular | 4.2.1.134 | Shewmr4_2630 | -
R07763 | H(+) + 3-Oxostearoyl-[acp] + NADPH <=> 3-Hydroxyoctadecanoyl-[acp] + NADP(+) | intracellular | 1.1.1.100 | Shewmr4_0336 or Shewmr4_2396 or Shewmr4_2591 | -
(3R)-3-Hydroxypalmitoyl-[acyl-carrier-protein]:NADP+ oxidoreductase | H(+) + 3-oxopalmitoyl-[acyl-carrier protein] + NADPH <=> (3R)-3-Hydroxypalmitoyl-[acyl-carrier protein] + NADP(+) | intracellular | 1.1.1.100, 2.3.1.85, 2.3.1.86 | Shewmr4_0336 or Shewmr4_2396 or Shewmr4_2591 | -
(3R)-3-Hydroxypalmitoyl-[acyl-carrier-protein] hydro-lyase | H2O + trans-Hexadec-2-enoyl-[acp] <=> (3R)-3-Hydroxypalmitoyl-[acyl-carrier protein] | intracellular | 2.3.1.85, 2.3.1.86, 4.2.1.59, 4.2.1.61 | Shewmr4_1545 or Shewmr4_2630 | -
(3R)-3-Hydroxytetradecanoyl-[acyl-carrier-protein]:NADP+ oxidoreductase | H(+) + 3-Oxotetradecanoyl-[acp] + NADPH <=> (3R)-3-Hydroxytetradecanoyl-[acyl-carrier protein] + NADP(+) | intracellular | 1.1.1.100, 2.3.1.85, 2.3.1.86 | Shewmr4_0336 or Shewmr4_2396 or Shewmr4_2591 | -
(3R)-3-Hydroxypalmitoyl-[acyl-carrier-protein] hydro-lyase | H2O + trans-Tetradec-2-enoyl-[acp] <=> (3R)-3-Hydroxytetradecanoyl-[acyl-carrier protein] | intracellular | 2.3.1.85, 2.3.1.86, 4.2.1.59, 4.2.1.61 | Shewmr4_1545 or Shewmr4_2630 | -
(3R)-3-Hydroxydodecanoyl-[acyl-carrier-protein]:NADP+ oxidoreductase | H(+) + 3-Oxododecanoyl-[acp] + NADPH <=> (R)-3-Hydroxydodecanoyl-[acp] + NADP(+) | intracellular | 1.1.1.100, 2.3.1.85, 2.3.1.86 | Shewmr4_0336 or Shewmr4_2396 or Shewmr4_2591 | -
(3R)-3-Hydroxybutanoyl-[acyl-carrier-protein] hydro-lyase | H2O + trans-Dodec-2-enoyl-[acp] <=> (R)-3-Hydroxydodecanoyl-[acp] | intracellular | 2.3.1.85, 2.3.1.86, 4.2.1.58, 4.2.1.59, 4.2.1.60, 4.2.1.61 | Shewmr4_1545 or Shewmr4_2630 | -
(3R)-3-Hydroxydecanoyl-[acyl-carrier-protein]:NADP+ oxidoreductase | H(+) + 3-Oxodecanoyl-[acp] + NADPH <=> (3R)-3-Hydroxydecanoyl-[acyl-carrier protein] + NADP(+) | intracellular | 1.1.1.100, 2.3.1.85, 2.3.1.86 | Shewmr4_0336 or Shewmr4_2396 or Shewmr4_2591 | -
(3R)-3-Hydroxybutanoyl-[acyl-carrier-protein] hydro-lyase | H2O + trans-Dec-2-enoyl-[acp] <=> (3R)-3-Hydroxydecanoyl-[acyl-carrier protein] | intracellular | 2.3.1.85, 2.3.1.86, 4.2.1.58, 4.2.1.59, 4.2.1.60, 4.2.1.61 | Shewmr4_1545 or Shewmr4_2630 | -
(3R)-3-Hydroxyoctanoyl-[acyl-carrier-protein]:NADP+ oxidoreductase | H(+) + 3-Oxooctanoyl-[acp] + NADPH <=> (3R)-3-Hydroxyoctanoyl-[acyl-carrier protein] + NADP(+) | intracellular | 1.1.1.100, 2.3.1.85, 2.3.1.86 | Shewmr4_0336 or Shewmr4_2396 or Shewmr4_2591 | -
(3R)-3-Hydroxybutanoyl-[acyl-carrier-protein] hydro-lyase | H2O + trans-Oct-2-enoyl-[acp] <=> (3R)-3-Hydroxyoctanoyl-[acyl-carrier protein] | intracellular | 2.3.1.85, 2.3.1.86, 4.2.1.58, 4.2.1.59, 4.2.1.61 | Shewmr4_1545 or Shewmr4_2630 | -
(3R)-3-Hydroxyhexanoyl-[acyl-carrier-protein]:NADP+ oxidoreductase | H(+) + 3-Oxohexanoyl-[acp] + NADPH <=> (R)-3-Hydroxyhexanoyl-[acp] + NADP(+) | intracellular | 1.1.1.100, 2.3.1.85, 2.3.1.86 | Shewmr4_0336 or Shewmr4_2396 or Shewmr4_2591 | -
(3R)-3-Hydroxybutanoyl-[acyl-carrier-protein] hydro-lyase | H2O + trans-Hex-2-enoyl-[acp] <=> (R)-3-Hydroxyhexanoyl-[acp] | intracellular | 2.3.1.85, 2.3.1.86, 4.2.1.58, 4.2.1.59 | Shewmr4_1545 or Shewmr4_2630 | -
(3R)-3-Hydroxybutanoyl-[acyl-carrier protein]:NADP+ oxidoreductase | H(+) + acetoacetyl-[acyl-carrier protein] + NADPH <=> NADP(+) + (3R)-3-Hydroxybutanoyl-[acyl-carrier protein] | intracellular | 1.1.1.100, 2.3.1.85, 2.3.1.86 | Shewmr4_0336 or Shewmr4_2396 or Shewmr4_2591 | -
(3R)-3-Hydroxybutanoyl-[acyl-carrier-protein] hydro-lyase | H2O + But-2-enoyl-[acyl-carrier protein] <=> (3R)-3-Hydroxybutanoyl-[acyl-carrier protein] | intracellular | 4.2.1.58, 4.2.1.59 | Shewmr4_1545 or Shewmr4_2630 | -
acetyl-CoA:[acyl-carrier-protein] S-acetyltransferase | CoA + acetyl-[acyl-carrier protein] <=> acetyl-CoA(4-) + holo-[acyl-carrier protein] | intracellular | 2.3.1.179, 2.3.1.180, 2.3.1.38, 2.3.1.41, 2.3.1.85, 2.3.1.86 | Shewmr4_1520 or Shewmr4_2398 or Shewmr4_2548 or MetaCyc_GI2N_2388_MONOMER | -
R07762 | CO(2) + 3-Oxostearoyl-[acp] + holo-[acyl-carrier protein] <=> carboxyacetyl-[acyl-carrier protein] + palmitoyl-[acyl-carrier protein] | intracellular | 2.3.1.179, 2.3.1.199, 2.3.1.41 | Shewmr4_0335 or Shewmr4_2394 or Shewmr4_0338 or Shewmr4_1422 | -
Acyl-[acyl-carrier-protein]:malonyl-[acyl-carrier-protein] C-acyltransferase (decarboxylating) | acetyl-[acyl-carrier protein] + carboxyacetyl-[acyl-carrier protein] <=> acetoacetyl-[acyl-carrier protein] + CO(2) + holo-[acyl-carrier protein] | intracellular | 2.3.1.179, 2.3.1.180, 2.3.1.41, 2.3.1.85, 2.3.1.86 | Shewmr4_1520 or Shewmr4_2398 or Shewmr4_2548 or Shewmr4_0338 or Shewmr4_1422 or Shewmr4_0335 or Shewmr4_2394 | -
Tetradecanoyl-[acyl-carrier protein]:malonyl-[acyl-carrier-protein] C-acyltransferase (decarboxylating) | CO(2) + 3-oxopalmitoyl-[acyl-carrier protein] + holo-[acyl-carrier protein] <=> carboxyacetyl-[acyl-carrier protein] + myristoyl-[acyl-carrier protein] | intracellular | 2.3.1.179, 2.3.1.180, 2.3.1.41, 2.3.1.85, 2.3.1.86 | Shewmr4_0335 or Shewmr4_2394 or Shewmr4_0338 or Shewmr4_1422 | -
dodecanoyl-[acyl-carrier-protein]:malonyl-[acyl-carrier-protein] C-acyltransferase (decarboxylating) | CO(2) + 3-Oxotetradecanoyl-[acp] + holo-[acyl-carrier protein] <=> carboxyacetyl-[acyl-carrier protein] + a dodecanoyl-[acp] | intracellular | 2.3.1.179, 2.3.1.180, 2.3.1.41, 2.3.1.85, 2.3.1.86 | Shewmr4_0335 or Shewmr4_2394 or Shewmr4_0338 or Shewmr4_1422 | -
Dodecanoyl-[acyl-carrier-protein] hydrolase | H2O + a dodecanoyl-[acp] <=> H(+) + laurate + holo-[acyl-carrier protein] | intracellular | 3.1.2.14, 3.1.2.21 | - | -
Decanoyl-[acyl-carrier protein]:malonyl-[acyl-carrier-protein] C-acyltransferase (decarboxylating) | CO(2) + 3-Oxododecanoyl-[acp] + holo-[acyl-carrier protein] <=> decanoyl-[acyl-carrier protein] + carboxyacetyl-[acyl-carrier protein] | intracellular | 2.3.1.179, 2.3.1.180, 2.3.1.41, 2.3.1.85, 2.3.1.86 | Shewmr4_0335 or Shewmr4_2394 or Shewmr4_0338 or Shewmr4_1422 | -
Octanoyl-[acyl-carrier protein]:malonyl-[acyl-carrier-protein] C-acyltransferase (decarboxylating) | CO(2) + 3-Oxodecanoyl-[acp] + holo-[acyl-carrier protein] <=> carboxyacetyl-[acyl-carrier protein] + octanoyl-[acyl-carrier protein] | intracellular | 2.3.1.179, 2.3.1.180, 2.3.1.41, 2.3.1.85, 2.3.1.86 | Shewmr4_0335 or Shewmr4_2394 or Shewmr4_0338 or Shewmr4_1422 | -
hexanoyl-[acyl-carrier protein]:malonyl-[acyl-carrier-protein] C-acyltransferase (decarboxylating) | CO(2) + 3-Oxooctanoyl-[acp] + holo-[acyl-carrier protein] <=> carboxyacetyl-[acyl-carrier protein] + Hexanoyl-[acp] | intracellular | 2.3.1.179, 2.3.1.180, 2.3.1.41, 2.3.1.85, 2.3.1.86 | Shewmr4_0335 or Shewmr4_2394 or Shewmr4_0338 or Shewmr4_1422 | -
butyryl-[acyl-carrier protein]:malonyl-[acyl-carrier-protein] C-acyltransferase (decarboxylating) | CO(2) + 3-Oxohexanoyl-[acp] + holo-[acyl-carrier protein] <=> carboxyacetyl-[acyl-carrier protein] + Butyryl-[acp] | intracellular | 2.3.1.179, 2.3.1.180, 2.3.1.41, 2.3.1.85, 2.3.1.86 | Shewmr4_0335 or Shewmr4_2394 or Shewmr4_0338 or Shewmr4_1422 | -
Malonyl-CoA:[acyl-carrier-protein] S-malonyltransferase | CoA + carboxyacetyl-[acyl-carrier protein] <=> malonyl-CoA(5-) + holo-[acyl-carrier protein] | intracellular | 2.3.1.0, 2.3.1.39, 2.3.1.85, 2.3.1.86 | Shewmr4_2397 | -
Acetyl-CoA:carbon-dioxide ligase (ADP-forming) | H(+) + malonyl-CoA(5-) + ADP + phosphate <=> acetyl-CoA(4-) + ATP + bicarbonate | intracellular | 6.4.1.2 | Shewmr4_0510 | -
Palmitate:CoA ligase (AMP-forming) | diphosphate(3-) + AMP + palmitoyl-CoA <=> palmitate + CoA + ATP | intracellular | 6.2.1.12, 6.2.1.3 | Shewmr4_0078 or Shewmr4_0883 or Shewmr4_2177 | -
Acyl-[acyl-carrier-protein],hydrogen-donor:oxygen oxidoreductase | Oleoyl-[acyl-carrier protein] + 2 H2O + an oxidized electron acceptor <=> Octadecanoyl-[acyl-carrier protein] + AH2 + dioxygen | intracellular | 1.14.19.2 | Shewmr4_0176 | -

Subsystem: Fatty acid biosynthesis